1403338.3 (emmamglass/PATHGENN): Lipopolysaccharide biosynthesis
Organism: Porphyromonas gingivalis A7A1-28
14 reactions and 15 genes.
The model file names no subsystems; reactions are grouped by the subsystem or pathway that their identifiers have in BiGG, VMH, KEGG or MetaCyc, so a group may be only a fragment of its pathway.
Identifiers like pgi:PG_1778 are KEGG genes, often of other species, which seem to stand in for this genome's matching genes.

- UDP-2,3-bis(3-hydroxytetradecanoyl)glucosamine + H2O -> Lipid X + 2 H+ + UMP in the cytosol. Udp-2,3-Diacylglucosamine Pyrophosphatase (EC 3.6.1.54), encoded by pgi:PG_1778.
- UDP-2,3-bis(3-hydroxytetradecanoyl)glucosamine + Lipid X <-> Lipid A disaccharide + UDP in the cytosol. Udp-2,3-Bis(3-Hydroxytetradecanoyl)Glucosamine:2,3-Bis-(3-Hydroxytetradecanoyl)-Alpha-D-Glucosaminyl-1-Phosphate 2,3-Bis(3-Hydroxytetradecanoyl)-Glucosaminyltransferase (EC 2.4.1.182), encoded by bacc:BRDCF_p905 or pgt:PGTDC60_1261.
- ATP + Lipid A disaccharide <-> ADP + H+ + Lipid IV(A) in the cytosol. Lipid-A 4'-Kinase (EC 2.7.1.130), encoded by pgn:PGN_0679.
- CMP-KDO + Lipid IV(A) <-> KDO-lipid IV(A) + CMP + H+ in the cytosol. Cmp-3-Deoxy-D-Manno-Oct-2-Ulosonate:Lipid Iva 3-Deoxy-D-Manno-Oct-2-Ulosonate Transferase (EC 2.4.99.12), encoded by pgn:PGN_0544.
- KDO-lipid IV(A) + ATP <-> 4-O-Phospho-alpha-Kdo-(2->6)-lipid IVA + ADP + H+ in the cytosol. Atp:(Kdo)-Lipid Iva 3-Deoxy-Alpha-D-Manno-Oct-2-Ulopyranose 4-Phosphotransferase (EC 2.7.1.166), encoded by pace:A6070_05095.
- CMP-KDO + KDO-lipid IV(A) <-> kdo2-lipid iva + CMP + H+ in the cytosol. Cmp-3-Deoxy-D-Manno-Oct-2-Ulosonate:(Kdo)-Lipid Iva 3-Deoxy-D-Manno-Oct-2-Ulosonate Transferase (EC 2.4.99.13), encoded by pgn:PGN_0544.
- Dodecanoyl-ACP + kdo2-lipid iva <-> Lauroyl-KDO2-lipid IV(A) + ACP in the cytosol. LAUROYLACYLTRAN-RXN (EC 2.3.1.-, 2.3.1.241), encoded by pgi:PG_2222.
- kdo2-lipid a + ACP <-> Lauroyl-KDO2-lipid IV(A) + Myristoyl-ACP in the cytosol. Endotoxin Synthesis (myristoyl transferase) (EC 2.3.1.-), encoded by btrh:F543_17070.
- UDP-N-acetylglucosamine + H+ + HMA <-> UDP-3-O-(beta-hydroxymyristoyl)-N-acetylglucosamine + ACP in the cytosol. (R)-3-Hydroxytetradecanoly-[Acyl-Carrier-Protein]:Udp-N-Acetyl-Glucosamine 3-O-(3-Hydroxytetradecanoyl)Transferase (EC 2.3.1.129), encoded by pgn:PGN_2018.
- UDP-3-O-(beta-hydroxymyristoyl)-N-acetylglucosamine + H2O <-> UDP-3-O-(beta-hydroxymyristoyl)-D-glucosamine + Acetate in the cytosol. LpxC deacetylase (EC 3.5.1.108), encoded by pgt:PGTDC60_0351.
- UDP-2,3-bis(3-hydroxytetradecanoyl)glucosamine + ACP <-> UDP-3-O-(beta-hydroxymyristoyl)-D-glucosamine + HMA in the cytosol. (3R)-3-Hydroxymyristoyl-[Acyl-Carrier Protein]:Udp-3-O-[(3R)-3-Hydroxymyristoyl]-Alpha-D-Glucosamine N-Acetyltransferase (EC 2.3.1.191), encoded by pgn:PGN_2020.
- H2O + Phosphoenolpyruvate + D-Arabinose5-phosphate -> Phosphate + 3-Deoxy-D-manno-octulosonate8-phosphate in the cytosol. 2-Dehydro-3-deoxy-D-octonate-8-phosphate (EC 2.5.1.55, 4.1.2.16), encoded by pgt:PGTDC60_0559.
- 3-Deoxy-D-manno-octulosonate8-phosphate + H2O -> KDO + Phosphate in the cytosol. 3-Deoxy-Manno-Octulosonate-8-Phosphatase (EC 3.1.3.45), encoded by pgn:PGN_0696.
- CTP + KDO -> CMP-KDO + PPi + H+ in the cytosol. CTP:3-deoxy-D-manno-octulosonate cytidylyltransferase (EC 2.7.7.38), encoded by lyj:FKV23_08795 or pgi:PG_1815.